A KEGG organism pathway
Organism: Pseudomonas sp. JY-Q (Prokaryotes > Bacteria > other Gammaproteobacteria > Pseudomonas)
The steps and any description are KEGG's general ones. This genome's genes are matched to them by orthology.

## Reaction sequence 1
(1) Benzoate => (1R,6S)-1,6-Dihydroxycyclohexa-2,4-diene-1-carboxylate. Benzoate + NADH + H+ + Oxygen <=> (1R,6S)-1,6-Dihydroxycyclohexa-2,4-diene-1-carboxylate + NAD+ (R05621, EC 1.14.12.10). Catalysed by benzoate/toluate 1,2-dioxygenase subunit alpha: AA098_13765; benzoate/toluate 1,2-dioxygenase subunit beta: AA098_13770; benzoate/toluate 1,2-dioxygenase reductase component: AA098_13775.
(2) (1R,6S)-1,6-Dihydroxycyclohexa-2,4-diene-1-carboxylate => Catechol. (1R,6S)-1,6-Dihydroxycyclohexa-2,4-diene-1-carboxylate + NAD+ <=> Catechol + NADH + CO2 + H+ (R00813, EC 1.3.1.25). Catalysed by dihydroxycyclohexadiene carboxylate dehydrogenase: benD (AA098_13780).
(3) New starting compound: Toluate => cis-1,2-Dihydroxy-4-methylcyclohexa-3,5-diene-1-carboxylate. Toluate + Oxygen + NADH + H+ <=> cis-1,2-Dihydroxy-4-methylcyclohexa-3,5-diene-1-carboxylate + NAD+ (R05290, EC 1.14.12.-). Catalysed by benzoate/toluate 1,2-dioxygenase subunit alpha: AA098_13765; benzoate/toluate 1,2-dioxygenase subunit beta: AA098_13770; benzoate/toluate 1,2-dioxygenase reductase component: AA098_13775.
(4) cis-1,2-Dihydroxy-4-methylcyclohexa-3,5-diene-1-carboxylate => 4-Methylcatechol. cis-1,2-Dihydroxy-4-methylcyclohexa-3,5-diene-1-carboxylate + NAD+ <=> 4-Methylcatechol + CO2 + NADH + H+ (R05292, EC 1.3.1.67). Catalysed by dihydroxycyclohexadiene carboxylate dehydrogenase: benD.
(5) New starting compound: o-Toluate => 1,2-Dihydroxy-6-methylcyclohexa-3,5-dienecarboxylate. o-Toluate + Oxygen + NADH + H+ <=> 1,2-Dihydroxy-6-methylcyclohexa-3,5-dienecarboxylate + NAD+ (R05428, EC 1.14.12.-). Catalysed by benzoate/toluate 1,2-dioxygenase subunit alpha: AA098_13765; benzoate/toluate 1,2-dioxygenase subunit beta: AA098_13770; benzoate/toluate 1,2-dioxygenase reductase component: AA098_13775.
(6) 1,2-Dihydroxy-6-methylcyclohexa-3,5-dienecarboxylate => 2,3-Dihydroxytoluene. 1,2-Dihydroxy-6-methylcyclohexa-3,5-dienecarboxylate + NAD+ <=> 2,3-Dihydroxytoluene + NADH + CO2 + H+ (R05314, EC 1.3.1.68). Catalysed by dihydroxycyclohexadiene carboxylate dehydrogenase: benD.
(7) New starting compound: m-Methylbenzoate => 1,6-Dihydroxy-5-methylcyclohexa-2,4-dienecarboxylate. m-Methylbenzoate + NADH + Oxygen + H+ <=> 1,6-Dihydroxy-5-methylcyclohexa-2,4-dienecarboxylate + NAD+ (R05665, EC 1.14.12.-). Catalysed by benzoate/toluate 1,2-dioxygenase subunit alpha: AA098_13765; benzoate/toluate 1,2-dioxygenase subunit beta: AA098_13770; benzoate/toluate 1,2-dioxygenase reductase component: AA098_13775.
(8) 1,6-Dihydroxy-5-methylcyclohexa-2,4-dienecarboxylate => 2,3-Dihydroxytoluene. 1,6-Dihydroxy-5-methylcyclohexa-2,4-dienecarboxylate + NAD+ <=> 2,3-Dihydroxytoluene + CO2 + NADH + H+ (R05309, EC 1.3.1.-). Catalysed by dihydroxycyclohexadiene carboxylate dehydrogenase: benD.

## Reaction sequence 2
(1) Catechol => cis,cis-Muconate. Catechol + Oxygen <=> cis,cis-Muconate (R00817, EC 1.13.11.1). Catalysed by catechol 1,2-dioxygenase: AA098_13790, AA098_17075.
(2) cis,cis-Muconate <=> (S)-5-Oxo-2,5-dihydrofuran-2-acetate (R06989, EC 5.5.1.1). Catalysed by muconate cycloisomerase: AA098_17085.
(3) (S)-5-Oxo-2,5-dihydrofuran-2-acetate <=> 2-Oxo-2,3-dihydrofuran-5-acetate (R06990, EC 5.3.3.4). Catalysed by muconolactone D-isomerase: AA098_17080.
(4) 2-Oxo-2,3-dihydrofuran-5-acetate => 3-Oxoadipate. 2-Oxo-2,3-dihydrofuran-5-acetate + H2O <=> 3-Oxoadipate (R02991, EC 3.1.1.24). Catalysed by 3-oxoadipate enol-lactonase: AA098_05470.

## Further reactions
  4-Methylcatechol => 3-Methyl-cis,cis-hexadienedioate. 4-Methylcatechol + Oxygen <=> 3-Methyl-cis,cis-hexadienedioate (R05299, EC 1.13.11.1). Catalysed by catechol 1,2-dioxygenase: AA098_13790, AA098_17075.
  3-Methyl-cis,cis-hexadienedioate <=> 3-Methylmuconolactone (R09229, EC 5.5.1.1). Catalysed by muconate cycloisomerase: AA098_17085.
  Toluate => cis-1,2-Dihydroxy-4-methylcyclohexa-3,5-diene-1-carboxylate. Toluate + Oxygen + NADPH + H+ <=> cis-1,2-Dihydroxy-4-methylcyclohexa-3,5-diene-1-carboxylate + NADP+ (R05291, EC 1.14.12.-). Catalysed by benzoate/toluate 1,2-dioxygenase subunit alpha: AA098_13765; benzoate/toluate 1,2-dioxygenase subunit beta: AA098_13770; benzoate/toluate 1,2-dioxygenase reductase component: AA098_13775.
  cis-1,2-Dihydroxy-4-methylcyclohexa-3,5-diene-1-carboxylate => 4-Methylcatechol. cis-1,2-Dihydroxy-4-methylcyclohexa-3,5-diene-1-carboxylate + NADP+ <=> 4-Methylcatechol + CO2 + NADPH + H+ (R05293, EC 1.3.1.67). Catalysed by dihydroxycyclohexadiene carboxylate dehydrogenase: benD.
  3,4-Dihydroxybenzoate => 3-Carboxy-cis,cis-muconate. 3,4-Dihydroxybenzoate + Oxygen <=> 3-Carboxy-cis,cis-muconate (R01631, EC 1.13.11.3). Catalysed by protocatechuate 3,4-dioxygenase, alpha subunit: AA098_04625; protocatechuate 3,4-dioxygenase, beta subunit: AA098_04620.
  3-Carboxy-cis,cis-muconate => 2-Carboxy-2,5-dihydro-5-oxofuran-2-acetate. 2-Carboxy-2,5-dihydro-5-oxofuran-2-acetate <=> 3-Carboxy-cis,cis-muconate (R03307, EC 5.5.1.2). Catalysed by 3-carboxy-cis,cis-muconate cycloisomerase: AA098_05465.
  2-Carboxy-2,5-dihydro-5-oxofuran-2-acetate => 2-Oxo-2,3-dihydrofuran-5-acetate. 2-Carboxy-2,5-dihydro-5-oxofuran-2-acetate <=> 2-Oxo-2,3-dihydrofuran-5-acetate + CO2 (R03470, EC 4.1.1.44). Catalysed by 4-carboxymuconolactone decarboxylase: AA098_05475, AA098_16940.
  Benzoate => (1R,6S)-1,6-Dihydroxycyclohexa-2,4-diene-1-carboxylate. Benzoate + NADPH + H+ + Oxygen <=> (1R,6S)-1,6-Dihydroxycyclohexa-2,4-diene-1-carboxylate + NADP+ (R05622, EC 1.14.12.10). Catalysed by benzoate/toluate 1,2-dioxygenase subunit alpha: AA098_13765; benzoate/toluate 1,2-dioxygenase subunit beta: AA098_13770; benzoate/toluate 1,2-dioxygenase reductase component: AA098_13775.
  Phenol => 4-Hydroxybenzoate. 4-Hydroxybenzoate <=> Phenol + CO2 (R01238, EC 4.1.1.61). Catalysed by flavin prenyltransferase: AA098_24670.
  2-Chloromaleylacetate => 2-Maleylacetate. 2-Chloromaleylacetate + NADH <=> 2-Maleylacetate + NAD+ + Cl- (R05355, EC 1.3.1.32). Catalysed by maleylacetate reductase: AA098_18100.
  1-Hydroxymethylnaphthalene => 1-Naphthaldehyde. 1-Hydroxymethylnaphthalene + NAD+ <=> 1-Naphthaldehyde + NADH + H+ (R06917, EC 1.1.1.1). Catalysed by S-(hydroxymethyl)glutathione dehydrogenase / alcohol dehydrogenase: AA098_06395; alcohol dehydrogenase, propanol-preferring: adhP (AA098_17625).
  (2-Naphthyl)methanol => 2-Naphthaldehyde. (2-Naphthyl)methanol + NAD+ <=> 2-Naphthaldehyde + NADH + H+ (R06927, EC 1.1.1.1). Catalysed by S-(hydroxymethyl)glutathione dehydrogenase / alcohol dehydrogenase: AA098_06395; alcohol dehydrogenase, propanol-preferring: adhP.
  2-Bromomaleylacetate => 2-Maleylacetate. 2-Bromomaleylacetate + NADH + H+ <=> 2-Maleylacetate + NAD+ + Bromide (R07781, EC 1.3.1.32). Catalysed by maleylacetate reductase: AA098_18100.
  2-Fluorobenzoate => 6-Fluorocyclohexadiene-cis,cis-1,2-diol-1-carboxylate. 2-Fluorobenzoate + NADH + H+ + Oxygen <=> 6-Fluorocyclohexadiene-cis,cis-1,2-diol-1-carboxylate + NAD+ (R08101, EC 1.14.12.10). Catalysed by benzoate/toluate 1,2-dioxygenase subunit alpha: AA098_13765; benzoate/toluate 1,2-dioxygenase subunit beta: AA098_13770; benzoate/toluate 1,2-dioxygenase reductase component: AA098_13775.
  3-Fluorobenzoate => 5-Fluorocyclohexadiene-cis,cis-1,2-diol-1-carboxylate. 3-Fluorobenzoate + NADH + H+ + Oxygen <=> 5-Fluorocyclohexadiene-cis,cis-1,2-diol-1-carboxylate + NAD+ (R08109, EC 1.14.12.10). Catalysed by benzoate/toluate 1,2-dioxygenase subunit alpha: AA098_13765; benzoate/toluate 1,2-dioxygenase subunit beta: AA098_13770; benzoate/toluate 1,2-dioxygenase reductase component: AA098_13775.
  5-Fluorocyclohexadiene-cis,cis-1,2-diol-1-carboxylate => 4-Fluorocatechol. 5-Fluorocyclohexadiene-cis,cis-1,2-diol-1-carboxylate + NAD+ <=> 4-Fluorocatechol + NADH + CO2 + H+ (R08112, EC 1.3.1.25). Catalysed by dihydroxycyclohexadiene carboxylate dehydrogenase: benD.
  4-Fluorobenzoate => 4-Fluorocyclohexadiene-cis,cis-1,2-diol-1-carboxylate. 4-Fluorobenzoate + NADH + H+ + Oxygen <=> 4-Fluorocyclohexadiene-cis,cis-1,2-diol-1-carboxylate + NAD+ (R08110, EC 1.14.12.10). Catalysed by benzoate/toluate 1,2-dioxygenase subunit alpha: AA098_13765; benzoate/toluate 1,2-dioxygenase subunit beta: AA098_13770; benzoate/toluate 1,2-dioxygenase reductase component: AA098_13775.
  4-Fluorocyclohexadiene-cis,cis-1,2-diol-1-carboxylate => 4-Fluorocatechol. 4-Fluorocyclohexadiene-cis,cis-1,2-diol-1-carboxylate + NAD+ <=> 4-Fluorocatechol + NADH + CO2 + H+ (R08113, EC 1.3.1.25). Catalysed by dihydroxycyclohexadiene carboxylate dehydrogenase: benD.

Name of this pathway: Degradation of aromatic compounds - Pseudomonas sp. JY-Q
KEGG pathway psjy01220
Class: Pathway map

## Modules complete in this genome
  Benzoate degradation, benzoate => catechol / methylbenzoate => methylcatechol (M00551)
  Catechol ortho-cleavage, catechol => 3-oxoadipate (M00568)
